beta-Alanine metabolism in Amphibacillus xylanus (strain ATCC 51415 / DSM 6626 / JCM 7361 / LMG 17667 / NBRC 15112 / Ep01)
Subsystem of Path2Models BMID000000142278, a genome-scale metabolic model of Amphibacillus xylanus (strain ATCC 51415 / DSM 6626 / JCM 7361 / LMG 17667 / NBRC 15112 / Ep01). It holds 2 reactions and 2 genes.
The model assigns no subsystems; reactions are grouped by the KEGG pathway of their KEGG reaction, so a group may be only a fragment of its pathway. Arrows are two-way because the pipeline did not curate directions.

1. (R)-Pantoate:beta-alanine ligase (AMP-forming) (MNXR4088_i), EC 6.3.2.1
   H(+) + diphosphate(3-) + AMP + (R)-pantothenate ⇌ beta-alanine zwitterion + ATP + (R)-pantoate  (intracellular)
   Genes: AXY_12610

2. L-aspartate 1-carboxy-lyase (beta-alanine-forming) (MNXR855_i), EC 4.1.1.11, 4.1.1.15
   H(+) + L-aspartate(1-) ⇌ CO(2) + beta-alanine zwitterion  (intracellular)
   Genes: AXY_12620